483.52 (emmamglass/PATHGENN): Galactose metabolism
Organism: Neisseria cinerea
3 reactions and 5 genes.
The model file names no subsystems; reactions are grouped by the subsystem or pathway that their identifiers have in BiGG, VMH, KEGG or MetaCyc, so a group may be only a fragment of its pathway.
Gene identifiers with a prefix, such as ael:NCTC12917_04123, appear to be sequence matches in KEGG and can belong to other species.

- beta-Lactose + H2O ⇌ beta D-Galactose + ALPHA-D-GLUCOSE in the cytosol. Lactose galactohydrolase (EC 3.2.1.108), encoded by ael:NCTC12917_04123.
- Sucrose + H2O ⇌ D-Fructose + ALPHA-D-GLUCOSE in the cytosol. Sucrose Alpha-Glucohydrolase (EC 3.2.1.10, 3.2.1.20, 3.2.1.26), encoded by laci:CW733_16145 or dco:SAMEA4475696_1400.
- UDP-glucose ⇌ UDP-galactose in the cytosol. 4-epimerase (EC 5.1.3.2), encoded by ncz:NCTC10294_01618 or srh:BAY15_2864.